# Nitrogen cycle - Formosa sediminum
KEGG pathway fop01310
Organism: Formosa sediminum (Prokaryotes > Bacteria > Bacteroidota > Formosa)
Derived from the reference map by orthology, which does not show that the pathway is active here.
Class: Pathway map

This map is essentially the same as map00910 Nitrogen metabolism, but an emphasis here is how chemical compounds are transformed as a biogeochemical cycle and how different microorganisms are involved in specific transformation processes represented by KEGG module M numbers. They include: nitrogen fixation of converting atmospheric nitrogen to ammonia by diazotrophs, such as Rhizobium and Klebsiella, nitrification or oxidation of ammonia to nitrite and nitrate by denitrifying bacteria, such as Nitrosospira, denitrification or reduction of nitrate ultimately to molecular nitrogen by denitrifying bacteria, such as Pseudomonas, dissimilatory nitrate reduction from nitrate to ammonia by many bacteria including Enterobacteria, and annamox or anaerobic ammonium oxidation for conversion of nitrite and ammonium ion directly to molecular nitrogen by certain Planctomycetota. In the nitrogen cycle, eukaryotes are involved only in the energy-consuming assimilatory nitrate reduction. More details of organism groups responsible for each transformation step can be viewed from Taxonomy mapping.

Assimilatory nitrate reduction, nitrate => ammonia (module M00531, partly present):
Step 1: Nitrate => Nitrite. Nitrite + H2O + 2 Oxidized ferredoxin <=> Nitrate + 2 Reduced ferredoxin (R00791, EC 1.7.7.2). Catalysed by ferredoxin-nitrate reductase: FNB79_07755.
Step 2: Nitrite => Ammonia. Ammonia + 3 NAD+ + 2 H2O <=> Nitrite + 3 NADH + 3 H+ (R00787, EC 1.7.1.15). Catalysed by nitrite reductase (NADH) large subunit: nirB (FNB79_07725); nitrite reductase (NADH) small subunit: nirD (FNB79_07730).
